AGORA2 Staphylococcus epidermidis VCU144: Fatty acid biosynthesis
Organism: Staphylococcus epidermidis VCU144
3 reactions and 3 genes.

- 3-Hydroxy-OPC4-CoA + NAD+ ⇌ 3-Oxo-OPC4-CoA + H+ + NADH in the cytosol. 3-Hydroxy-OPC4-CoA :NAD+ Oxidoreductase, encoded by SEVCU144_RS10465 or EQW00_RS03020 [WP_002438397.1] or SEVCU144_RS05045.
- 3-Hydroxy-OPC6-CoA + NAD+ ⇌ 3-Oxo-OPC6-CoA + H+ + NADH in the cytosol. 3-Hydroxy-OPC6-CoA:NAD+ Oxidoreductase, encoded by SEVCU144_RS10465 or SEVCU144_RS05045 or EQW00_RS03020 [WP_002438397.1].
- 3-Hydroxy-OPC8-CoA + NAD+ ⇌ 3-Oxo-OPC8-CoA + H+ + NADH in the cytosol. 3-Hydroxy-OPC8-CoA:NAD+ Oxidoreductase, encoded by SEVCU144_RS05045 or EQW00_RS03020 [WP_002438397.1] or SEVCU144_RS10465.

Genes: SEVCU144_RS10465, EQW00_RS03020, SEVCU144_RS05045